SRR9275422.asm1 (Gibbons-Lab/2021_microbiome_course_data): Murein Recycling
Organism: an organism or community that the file does not name
22 reactions and 9 genes.
The model file names no subsystems; reactions are grouped by the subsystem or pathway that their identifiers have in BiGG, VMH, KEGG or MetaCyc, so a group may be only a fragment of its pathway.

1. D-alanine-D-alanine dipeptidase (ALAALAD), EC 3.4.13.22
   D-Alanyl-D-alanine + H2O → 2 D-Alanine  (cytosol)
   Genes: k141_10_202

2. L-alanyl-gamma-L-glutamate peptidase (LALGP), EC 3.4.13.18
   L-alanine-L-glutamate + H2O → L-Alanine + L-Glutamate  (cytosol)

3. Murein D,D-endopeptidase (murein3px4p) (periplasm) (MDDEP2pp)
   H2O + Two disacharide linked murein units, tripeptide crosslinked tetrapeptide (A2pm->D-ala) (middle of chain) → Two linked disacharide tetrapeptide and tripeptide murein units (uncrosslinked, middle of chain)  (periplasm)

4. Murein lytic transglycosylase (murein4p3p) (periplasm) (MLTGY2pp)
   Two linked disacharide tetrapeptide and tripeptide murein units (uncrosslinked, middle of chain) → N-Acetyl-D-glucosamine(anhydrous)N-Acetylmuramyl-tripeptide + N-Acetyl-D-glucosamine(anhydrous)N-Acetylmuramyl-tetrapeptide  (periplasm)

5. N-Acetyl-D-glucosamine(anhydrous)N-Acetylmuramyl-tripeptide amidase (periplasm) (AGM3PApp)
   N-Acetyl-D-glucosamine(anhydrous)N-Acetylmuramyl-tripeptide + H2O → L-alanine-D-glutamate-meso-2,6-diaminoheptanedioate + N-Acetyl-D-glucosamine(anhydrous)N-Acetylmuramic acid  (periplasm)

6. Tripeptide (LalaDgluMdap) transport via ABC system (periplasm) (3PEPTabcpp)
   L-alanine-D-glutamate-meso-2,6-diaminoheptanedioate [periplasm] + ATP [cytosol] + H2O [cytosol] → L-alanine-D-glutamate-meso-2,6-diaminoheptanedioate [cytosol] + ADP [cytosol] + H+ [cytosol] + Phosphate [cytosol]
   Genes: k141_28_185 or (k141_16_197 and k141_16_198 and k141_28_154) or (k141_16_198 and k141_16_200 and k141_28_185) or (k141_16_198 and k141_28_152 and k141_28_154) or (k141_16_198 and k141_28_154 and k141_28_185)

7. UDP-N-acetylmuramate:L-alanyl-gamma-D-glutamyl-meso-diaminopimelate ligase (UM3PL)
   L-alanine-D-glutamate-meso-2,6-diaminoheptanedioate + ATP + UDP-N-acetylmuramate → ADP + H+ + Phosphate + UDP-N-acetylmuramoyl-L-alanyl-D-gamma-glutamyl-meso-2,6-diaminopimelate  (cytosol)
   Genes: k141_28_193

8. GlcNAc-anhMurNAc transport in via proton symport (periplasm) (AGMt2pp)
   N-Acetyl-D-glucosamine(anhydrous)N-Acetylmuramic acid [periplasm] + H+ [periplasm] → N-Acetyl-D-glucosamine(anhydrous)N-Acetylmuramic acid [cytosol] + H+ [cytosol]

9. N-Acetyl-D-glucosamine(anhydrous)N-Acetylmuramyl beta -1,4-N-acetylglucosaminidase (AGMH)
   N-Acetyl-D-glucosamine(anhydrous)N-Acetylmuramic acid + H2O → N-Acetyl-D-glucosamine + 1,6-anhydrous-N-Acetylmuramate  (cytosol)
   Genes: k141_22_34

10. N-acetylglucosamine kinase (ACGAMK), EC 2.7.1.59
   N-Acetyl-D-glucosamine + ATP → N-Acetyl-D-glucosamine 6-phosphate + ADP + H+  (cytosol)

11. 1,6-anhydrous-N-Acetylmuramate kinase (ANHMK)
   1,6-anhydrous-N-Acetylmuramate + ATP + H2O → N-acetylmuramate 6-phosphate + ADP + H+  (cytosol)

12. GlcNAc-anhMurNAc tripeptide transport in via proton symport (periplasm) (AGM3Pt2pp)
   N-Acetyl-D-glucosamine(anhydrous)N-Acetylmuramyl-tripeptide [periplasm] + H+ [periplasm] → N-Acetyl-D-glucosamine(anhydrous)N-Acetylmuramyl-tripeptide [cytosol] + H+ [cytosol]

13. N-Acetyl-D-glucosamine(anhydrous)N-Acetylmuramyl-tripeptide beta -1,4-N-acetylglucosaminidase (AGM3PH)
   N-Acetyl-D-glucosamine(anhydrous)N-Acetylmuramyl-tripeptide + H2O → N-Acetyl-D-glucosamine + 1,6-anhydrous-N-Acetylmuramyl-tripeptide  (cytosol)
   Genes: k141_22_34

14. Anhydrous-N-Acetylmuramyl-tripeptide amidase (AM3PA)
   1,6-anhydrous-N-Acetylmuramyl-tripeptide + H2O → L-alanine-D-glutamate-meso-2,6-diaminoheptanedioate + 1,6-anhydrous-N-Acetylmuramate  (cytosol)

15. N-Acetyl-D-glucosamine(anhydrous)N-Acetylmuramyl-tetrapeptide amidase (periplasm) (AGM4PApp)
   N-Acetyl-D-glucosamine(anhydrous)N-Acetylmuramyl-tetrapeptide + H2O → L-alanine-D-glutamate-meso-2,6-diaminoheptanedioate-D-alanine + N-Acetyl-D-glucosamine(anhydrous)N-Acetylmuramic acid  (periplasm)

16. Tetrapeptide (LalaDgluMdapDala) transport via ABC system (periplasm) (4PEPTabcpp)
   L-alanine-D-glutamate-meso-2,6-diaminoheptanedioate-D-alanine [periplasm] + ATP [cytosol] + H2O [cytosol] → L-alanine-D-glutamate-meso-2,6-diaminoheptanedioate-D-alanine [cytosol] + ADP [cytosol] + H+ [cytosol] + Phosphate [cytosol]
   Genes: k141_28_185 or (k141_16_197 and k141_16_198 and k141_28_154) or (k141_16_198 and k141_16_200 and k141_28_185) or (k141_16_198 and k141_28_152 and k141_28_154) or (k141_16_198 and k141_28_154 and k141_28_185)

17. UDP-N-acetylmuramate:L-alanyl-gamma-D-glutamyl-meso-diaminopimelate-D-alanine ligase (UM4PL)
   L-alanine-D-glutamate-meso-2,6-diaminoheptanedioate-D-alanine + ATP + UDP-N-acetylmuramate → ADP + H+ + Phosphate + UDP-N-acetylmuramoyl-L-alanyl-D-gamma-glutamyl-meso-2,6-diaminopimelate-D-alanine  (cytosol)
   Genes: k141_28_193

18. UDP-N-acetylmuramoyl-L-alanyl-D-gamma-glutamyl-meso-2,6-diaminopimelate-D-alanine L,D-carboxypeptidase (UM4PCP)
   H2O + UDP-N-acetylmuramoyl-L-alanyl-D-gamma-glutamyl-meso-2,6-diaminopimelate-D-alanine → D-Alanine + UDP-N-acetylmuramoyl-L-alanyl-D-gamma-glutamyl-meso-2,6-diaminopimelate  (cytosol)

19. GlcNAc-anhMurNAc tetrapeptide transport in via proton symport (periplasm) (AGM4Pt2pp)
   N-Acetyl-D-glucosamine(anhydrous)N-Acetylmuramyl-tetrapeptide [periplasm] + H+ [periplasm] → N-Acetyl-D-glucosamine(anhydrous)N-Acetylmuramyl-tetrapeptide [cytosol] + H+ [cytosol]

20. N-Acetyl-D-glucosamine(anhydrous)N-Acetylmuramyl-tetrapeptide beta -1,4-N-acetylglucosaminidase (AGM4PH)
   N-Acetyl-D-glucosamine(anhydrous)N-Acetylmuramyl-tetrapeptide + H2O → N-Acetyl-D-glucosamine + 1,6-anhydrous-N-Acetylmuramyl-tetrapeptide  (cytosol)
   Genes: k141_22_34

21. Anhydrous-N-Acetylmuramyl-tetrapeptide amidase (AM4PA)
   1,6-anhydrous-N-Acetylmuramyl-tetrapeptide + H2O → L-alanine-D-glutamate-meso-2,6-diaminoheptanedioate-D-alanine + 1,6-anhydrous-N-Acetylmuramate  (cytosol)

22. Murein L,D-endopeptidase (murein5px3p) (periplasm) (MLDEP2pp)
   H2O + Two disacharide linked murein units, pentapeptide corsslinked tripeptide (A2pm->A2pm) (middle of chain) → Two linked disacharide pentapeptide and tripeptide murein units (uncrosslinked, middle of chain)  (periplasm)

Genes: k141_28_185, k141_16_197, k141_16_198, k141_28_154, k141_16_200, k141_28_152, k141_22_34, k141_10_202, k141_28_193